superpathway of chorismate metabolism in Limosilactobacillus fermentum MTCC 8711
Subsystem of Lactobacillus fermentum MTCC 8711 (Tjmoutinho/Lactobacillus), a genome-scale metabolic model of Limosilactobacillus fermentum MTCC 8711. It holds 3 reactions and 1 gene.
The model file names no subsystems; reactions are grouped by the subsystem or pathway that their identifiers have in BiGG, VMH, KEGG or MetaCyc, so a group may be only a fragment of its pathway.

1. GTP 7,8-8,9-dihydrolase, EC 3.5.4.16
   H2O + GTP -> Formate + H+ + 7,8-Dihydroneopterin 3'-triphosphate  (cytosol)
   Genes: 1366052_._3_._peg_._2211

2. 1,4-dihydroxy-2-naphthoate octaprenyltransferase, EC 2.5.1.74
   1-4-Dihydroxy-2-naphthoate + Farnesylfarnesylgeraniol -> CO2 + PPi + 2-Demethylmenaquinol 8  (cytosol)

3. S-adenosylmethione:2-demthylmenaquinole methyltransferase (menaquinone 8), EC 2.1.1.163
   S-Adenosyl-L-methionine + 2-Demethylmenaquinol 8 -> S-Adenosyl-homocysteine + H+ + Menaquinol 8  (cytosol)